Exchange and demand reactions in an organism or community that the file does not name
Subsystem of R_torques (behzadk/ParaGEM), a genome-scale metabolic model of an organism or community that the file does not name. It holds 119 reactions.

Boundary reactions, extracellular space, both ways: (S)-Propane-1,2-diol; D-Glucose; H2O; H+; 2 Hydroxymethyl phenol; 2-Phosphoglycolate; L-Leucine; 4-Aminobenzoate; L-Alanine; Chloride; Dextrin; L-Arabinose; Alpha-L-Arabinan (3 subunits); Acetaldehyde; N-Acetyl-D-glucosamine; Acetate; Choline; Phosphate; Riboflavin; Adenosine; Ammonium; L-Malate; D-Alanyl-D-alanine; D-Alanine; L-Arginine; Allantoin; Cys-Gly; Maltose; Maltotriose; Fe3+; Arbutin; L-Lysine; Ornithine; L-Aspartate; Potassium; L-Proline; Cellobiose; Methanol; Alpha Methyl D glucoside; Beta Methylglucoside; Benzoate; Calcium; 1,5-Diaminopentane; Citrate; Magnesium; Mn2+; Co2+; Zinc; Succinate; CO2; Carbon monoxide; Cu2+; L-Glutamate; Cytidine; Deoxycytidine; 2-Dehydro-3-deoxy-D-gluconate; Fe2+; D-Fructose; Fumarate; Sn-Glycero-3-phosphoethanolamine; Glycerophosphoglycerol; D-Glucose 6-phosphate; D-Galactose; Galactitol; Glycerol 3-phosphate; Glycine betaine; Glycolate; GMP; Hydrogen sulfide; 4-Hydroxyphenylacetate; Hydroquinone; Isobutyrate; Indole 3 acetaldehyde; L-Isoleucine; Lactose; L-alanine-L-glutamate; L-Lactate; Two linked disacharide pentapeptide murein units (uncrosslinked, middle of chain); Two disacharide linked murein units, pentapeptide crosslinked tetrapeptide (A2pm->D-ala) (middle of chain); Two disacharide linked murein units, pentapeptide corsslinked tripeptide (A2pm->A2pm) (middle of chain); Three linked disacharide pentapeptide murein units (uncrosslinked, middle of chain); Three disacharide linked murein units (pentapeptide crosslinked tetrapeptide (A2pm->D-ala) tetrapeptide corsslinked tetrapeptide (A2pm->D-ala)) (middle of chain); Two disacharide linked murein units, tetrapeptide corsslinked tetrapeptide (A2pm->D-ala) (middle of chain); Three disacharide linked murein units (tetrapeptide crosslinked tetrapeptide (A2pm->D-ala) & tetrapeptide corsslinked tetrapeptide (A2pm->D-ala)) (middle of chain); Two linked disacharide pentapeptide and tetrapeptide murein units (uncrosslinked, middle of chain); Two linked disacharide tetrapeptide murein units (uncrosslinked, middle of chain); Two linked disacharide tetrapeptide and tripeptide murein units (uncrosslinked, middle of chain); Two linked disacharide pentapeptide and tripeptide murein units (uncrosslinked, middle of chain); Melibiose; Molybdate; Undecaprenyl-diphospho-N-acetylmuramoyl-(N-acetylglucosamine)-L-ala-D-glu-meso-2,6-diaminopimeloyl-D-ala-D-ala; Undecaprenyl diphosphate; Nitrous oxide; Nicotinate; Nitrite; Nitric oxide; Phenylacetic acid; Phosphoenolpyruvate; Propionate (n-C3:0); Psicoselysine; Putrescine; Pyridoxamine; Sulfate; Urate; L-Valine; Salmochelin-S4-Fe-III; Salmochelin-S4; Salicin; D-Sorbitol; Sulfur; Sucrose; Trehalose; Undecaprenyl phosphate; Uracil; Xanthine.
Boundary reactions, cytosol, leaves the system: 4-Hydroxy-benzyl alcohol; 5'-deoxyribose; Molybdate; Siroheme.